One subsystem of W294_S159.asm1 (Gibbons-Lab/2023_cdiff_venturelli), a genome-scale metabolic model of an organism or community that the file does not name: 7 reactions and 5 genes.
The model file names no subsystems; reactions are grouped by the subsystem or pathway that their identifiers have in BiGG, VMH, KEGG or MetaCyc, so a group may be only a fragment of its pathway.

1. Lipoate-ATP adenylate transferase
   ATP + H+ + Lipoate => Lipoyl-AMP + Diphosphate  (cytosol)
   Genes: W294_S159_k141_10_160

2. Staphyloferrin A Mediated Iron Acquisition
   Fe2+ + Staphyloferrin A <=> Iron bound extracellular staphyloferrin A  (extracellular space)
   Genes: W294_S159_k141_90_204

3. Staphyloferrin B Mediated Iron Acquisition
   Fe2+ + Staphyloferrin B <=> Iron bound extracellular staphyloferrin B  (extracellular space)
   Genes: W294_S159_k141_90_204

4. O-succinylbenzoate-CoA ligase
   ATP + CoA + O-Succinylbenzoate => AMP + Diphosphate + O-Succinylbenzoyl-CoA  (cytosol)

5. Hydrogen peroxide reductase (thioredoxin), EC 1.11.1.15, 1.11.1.16
   Hydrogen peroxide + Reduced thioredoxin => 2 H2O + Oxidized thioredoxin  (cytosol)
   Genes: W294_S159_k141_66_2 or W294_S159_k141_90_169

6. GcvH-L complex ADP ribosylation
   N-Lipoyl gcvh-L protein + NAD+ => N-Lipoyl ADP-ribose gcvh-L protein + Nicotinamide  (cytosol)

7. GcvH-L complex reverse ADP ribosylation
   N-Lipoyl ADP-ribose gcvh-L protein + H2O => ADPribose + N-Lipoyl gcvh-L protein + H+  (cytosol)
   Genes: W294_S159_k141_203_236

Subsystem: Cofactor and Prosthetic Group Metabolism